Nicotinate and nicotinamide metabolism in an organism or community that the file does not name
Subsystem of Bifidobacterium_18 (cgj-tang/MAMBO_MCMC_run), a genome-scale metabolic model of an organism or community that the file does not name. It holds 7 reactions and 8 genes.
The model file names no subsystems; reactions are grouped by the subsystem or pathway that their identifiers have in BiGG, VMH, KEGG or MetaCyc, so a group may be only a fragment of its pathway.

1. ATP:nicotinamide-nucleotide adenylyltransferase (rxn02155_c0), EC 2.7.7.1, 2.7.7.18
   ATP + Nicotinate ribonucleotide <=> PPi + Deamido-NAD  (cytosol_0)
   Genes: kb|g.3517.peg.171

2. Deamino-NAD+:ammonia ligase (AMP-forming) (rxn00138_c0), EC 6.3.1.5, 6.3.5.1
   ATP + NH3 + Deamido-NAD => NAD + PPi + AMP  (cytosol_0)
   Genes: kb|g.3517.peg.612

3. Deamido-NAD+:L-glutamine amido-ligase (AMP-forming) (rxn00190_c0), EC 6.3.5.1
   H2O + ATP + L-Glutamine + Deamido-NAD => NAD + PPi + AMP + L-Glutamate  (cytosol_0)
   Genes: kb|g.3517.peg.612

4. Nicotinamide amidohydrolase (rxn00938_c0), EC 3.5.1.19, 3.5.1.4
   H2O + Nicotinamide => NH3 + Niacin  (cytosol_0)
   Genes: kb|g.3517.peg.660

5. Nicotinate D-ribonucleotide:pyrophosphate phosphoribosyltransferase (rxn01265_c0), EC 2.4.2.11
   PPi + Nicotinate ribonucleotide <=> H+ + PRPP + Niacin  (cytosol_0)
   Genes: kb|g.3517.peg.1138

6. NADPH:NAD+ oxidoreductase (B-specific) (rxn00083_c0), EC 1.6.1.1, 1.6.1.2, 1.6.1.3
   NAD + NADPH <=> NADH + NADP  (cytosol_0)
   Genes: ((kb|g.3517.peg.520) or (kb|g.3517.peg.866)) or (kb|g.3517.peg.102)

7. ATP:NAD+ 2'-phosphotransferase (rxn00077_c0), EC 2.7.1.23
   ATP + NAD <=> NADP + ADP  (cytosol_0)
   Genes: kb|g.3517.peg.925

Genes: kb|g.3517.peg.171, kb|g.3517.peg.660, kb|g.3517.peg.612, kb|g.3517.peg.1138, kb|g.3517.peg.520, kb|g.3517.peg.866, kb|g.3517.peg.102, kb|g.3517.peg.925